One subsystem of filtered-Reactions.tbl (DriesClose/Validation-PaRMMoSaHN), a genome-scale metabolic model of an organism or community that the file does not name: 18 reactions and 13 genes.

reaction | equation | compartment | EC | gene rule | PMID
pyruvate:thiamin diphosphate acetaldehydetransferase (decarboxylating) | H+ + Pyruvate + TPP -> CO2 + 2-Hydroxyethyl-ThPP | cytosol | 2.2.1.6, 4.1.3.18 | EGBHEG_04425 or EGBHEG_05630 or EGBHEG_09930 or EGBHEG_23935 | -
Ethanol:NAD+ oxidoreductase | NAD + Ethanol <-> H+ + NADH + Acetaldehyde | cytosol | 1.1.1.1 | EGBHEG_02120 or EGBHEG_22150 or EGBHEG_23635 | -
Glycerol:NAD+ oxidoreductase | NAD + Glycerol <-> H+ + NADH + D-Glyceraldehyde | cytosol | 1.1.1.1 | EGBHEG_00935 or EGBHEG_01455 or EGBHEG_02120 or EGBHEG_03285 or EGBHEG_11475 or EGBHEG_22150 or EGBHEG_23635 | -
Retinol:NAD+ oxidoreductase | NAD + Retinol <-> H+ + NADH + Retinal | cytosol | 1.1.1.1 | EGBHEG_02120 or EGBHEG_22150 or EGBHEG_23635 | -
Propane-1,3-diol:NAD+ 1-oxidoreductase | H+ + NADH + Propanal <-> NAD + Optal | cytosol | 1.1.1.1 | EGBHEG_02120 or EGBHEG_09470 or EGBHEG_12345 or EGBHEG_22150 or EGBHEG_23635 | -
Phenylethylalcohol:NAD+ oxidoreductase | NAD + 2-phenylethanol <-> H+ + NADH + alpha-Tolualdehyde | cytosol | 1.1.1.1 | EGBHEG_02120 or EGBHEG_22150 or EGBHEG_23635 | -
4-Hydroxyphenylethanol:NAD+ oxidoreductase | NAD + Tyrosol <-> H+ + NADH + 4-Hydroxyphenylacetaldehyde | cytosol | 1.1.1.1 | EGBHEG_02120 or EGBHEG_22150 or EGBHEG_23635 | -
rxn03282 | NAD + 5beta-Cholestane-3alpha,7alpha,26-triol <-> H+ + NADH + 3alpha,7alpha-Dihydroxy-5beta-cholestan-26-al | cytosol | 1.1.1.1 | EGBHEG_02120 or EGBHEG_22150 or EGBHEG_23635 | -
3,4-Dihydroxyphenylethyleneglycol:NAD+ oxidoreductase | NAD + 3,4-Dihydroxyphenylethyleneglycol <-> H+ + NADH + 3,4-Dihydroxymandelaldehyde | cytosol | 1.1.1.1 | EGBHEG_02120 or EGBHEG_22150 or EGBHEG_23635 | -
3-Methylbutanol:NAD(P) oxidoreductase | NAD + Isoamyl alcohol <-> H+ + NADH + 3-Methylbutanal | cytosol | 1.1.1.1 | EGBHEG_02120 or EGBHEG_22150 or EGBHEG_23635 | -
1-hydroxymethylnaphthalene:NAD+ oxidoreductase | NAD + 1-Naphthalenemethanol <-> H+ + NADH + 1-Naphthaldehyde | cytosol | 1.1.1.1 | EGBHEG_02120 or EGBHEG_22150 or EGBHEG_23635 | -
(2-naphthyl)methanol:NAD+ oxidoreductase | NAD + (2-Naphthyl)methanol <-> H+ + NADH + 2-Naphthaldehyde | cytosol | 1.1.1.1 | EGBHEG_02120 or EGBHEG_22150 or EGBHEG_23635 | -
Trichloroethanol:NAD+ oxidoreductase | H+ + NADH + Chloral hydrate -> H2O + NAD + Trichloroethanol | cytosol | 1.1.1.1 | EGBHEG_02120 or EGBHEG_22150 or EGBHEG_23635 | -
alcophosphamide:NAD+ oxidoreductase | H+ + NADH + Aldophosphamide <-> NAD + Alcophosphamide | cytosol | 1.1.1.1 | EGBHEG_02120 or EGBHEG_22150 or EGBHEG_23635 | -
2-phenyl-1,3-propanediol monocarbamate:NAD+ oxidoreductase | NAD + 2-Phenyl-1,3-propanediol monocarbamate <-> H+ + NADH + 3-Carbamoyl-2-phenylpropionaldehyde | cytosol | 1.1.1.1 | EGBHEG_02120 or EGBHEG_22150 or EGBHEG_23635 | -
4-hydroxy-5-phenyltetrahydro-1,3-oxazin-2-one:NAD+ oxidoreductase | NAD + 4-Hydroxy-5-phenyltetrahydro-1,3-oxazin-2-one <-> H+ + NADH + 5-Phenyl-1,3-oxazinane-2,4-dione | cytosol | 1.1.1.1 | EGBHEG_02120 or EGBHEG_22150 or EGBHEG_23635 | -
trans-3-Chloro-2-propene-1-ol:NAD+ oxidoreductase | NAD + trans-3-Chloro-2-propene-1-ol <-> H+ + NADH + 3-Chloroallyl aldehyde | cytosol | 1.1.1.1 | EGBHEG_02120 or EGBHEG_22150 or EGBHEG_23635 | -
cis-3-Chloro-2-propene-1-ol:NAD+ oxidoreductase | NAD + cis-3-Chloro-2-propene-1-ol <-> H+ + NADH + cis-3-Chloroallyl aldehyde | cytosol | 1.1.1.1 | EGBHEG_02120 or EGBHEG_22150 or EGBHEG_23635 | -

Genes: EGBHEG_04425, EGBHEG_05630, EGBHEG_09930, EGBHEG_23935, EGBHEG_02120, EGBHEG_22150, EGBHEG_23635, EGBHEG_00935, EGBHEG_01455, EGBHEG_03285, EGBHEG_11475, EGBHEG_09470, EGBHEG_12345

Subsystem: L-methionine degradation III